DNA replication - Acidithiobacillus caldus SM-1
KEGG pathway acu03030
Organism: Acidithiobacillus caldus SM-1 (Prokaryotes > Bacteria > other Pseudomonadota > Acidithiobacillus)
Projected from a reference pathway through KEGG orthologs, so not all of it need apply to this organism.
Class: Genetic Information Processing > Replication and repair

Genes
- Atc_1697: DNA ligase [K01972; EC 6.5.1.2]
- Atc_m129: DNA ligase, NAD-dependent, putative [K01972; EC 6.5.1.2]
- Atc_0237: Replicative DNA helicase [K02314; EC 5.6.2.3]
- Atc_2262: DNA primase [K02316; EC 2.7.7.101]
- Atc_2712: DNA polymerase I [K02335; EC 2.7.7.7]
- Atc_0858: DNA polymerase III alpha subunit [K02337; EC 2.7.7.7]
- Atc_0002: DNA polymerase III beta subunit [K02338; EC 2.7.7.7]
- Atc_1214: DNA polymerase III beta subunit [K02338; EC 2.7.7.7]
- Atc_0723: DNA polymerase III chi subunit [K02339; EC 2.7.7.7]
- Atc_0419: DNA polymerase III delta subunit [K02340; EC 2.7.7.7]
- Atc_1022: DNA polymerase III delta prime subunit [K02341; EC 2.7.7.7]
- Atc_0989: DNA polymerase III epsilon subunit [K02342; EC 2.7.7.7]
- Atc_2455: DNA polymerase III epsilon subunit [K02342; EC 2.7.7.7]
- Atc_1302: DNA polymerase III, subunits gamma and tau [K02343; EC 2.7.7.7]
- Atc_2456: Ribonuclease HI [K03469; EC 3.1.26.4]
- Atc_0857: Ribonuclease HII [K03470; EC 3.1.26.4]
